A KEGG organism pathway
Organism: Stutzerimonas stutzeri ATCC 17588 = LMG 11199 (Prokaryotes > Bacteria > other Gammaproteobacteria > Stutzerimonas)
Derived from the reference map by orthology, which does not show that the pathway is active here.

Reactions
  Propanoyl-CoA <=> Propenoyl-CoA. Electron-transferring flavoprotein + Propanoyl-CoA <=> Reduced electron-transferring flavoprotein + Propenoyl-CoA (R04432, EC 1.3.8.1). Catalysed by butyryl-CoA dehydrogenase: PSTAB_1812.
  Propenoyl-CoA <=> 3-Hydroxypropionyl-CoA. 3-Hydroxypropionyl-CoA <=> Propenoyl-CoA + H2O (R03045, EC 4.2.1.17). Catalysed by enoyl-CoA hydratase: PSTAB_1820; 3-hydroxyacyl-CoA dehydrogenase / enoyl-CoA hydratase / 3-hydroxybutyryl-CoA epimerase / enoyl-CoA isomerase: faoA (PSTAB_1620).
  3-Oxopropanoate => Acetyl-CoA. 3-Oxopropanoate + CoA + NAD+ <=> Acetyl-CoA + CO2 + NADH + H+ (R00705, EC 1.2.1.18, 1.2.1.27). Catalysed by malonate-semialdehyde dehydrogenase (acetylating) / methylmalonate-semialdehyde dehydrogenase: mmsA (PSTAB_0531), mmsA (PSTAB_1821).
  3-Oxopropanoate => Acetyl-CoA. 3-Oxopropanoate + CoA + NADP+ <=> Acetyl-CoA + CO2 + NADPH + H+ (R00706, EC 1.2.1.18). Catalysed by malonate-semialdehyde dehydrogenase (acetylating) / methylmalonate-semialdehyde dehydrogenase: mmsA.
  3-Oxopropanoate <=> beta-Alanine. L-Alanine + 3-Oxopropanoate <=> Pyruvate + beta-Alanine (R00907, EC 2.6.1.18). Catalysed by beta-alanine--pyruvate transaminase: PSTAB_0054.
  beta-Alanine => Pantothenate. ATP + (R)-Pantoate + beta-Alanine <=> AMP + Diphosphate + Pantothenate (R02473, EC 6.3.2.1). Catalysed by pantoate--beta-alanine ligase: panC (PSTAB_3344).
  L-Aspartate => beta-Alanine. L-Aspartate <=> beta-Alanine + CO2 (R00489, EC 4.1.1.11). Catalysed by aspartate 1-decarboxylase: PSTAB_3345.

Other genes on the map
  PSTAB_3643: aldehyde dehydrogenase family protein [K00138; EC 1.2.1.-]

This pathway is beta-Alanine metabolism - Stutzerimonas stutzeri ATCC 17588 = LMG 11199.
KEGG pathway psz00410
Class: Metabolism > Metabolism of other amino acids
